One subsystem of 450.90 (emmamglass/PATHGENN), a genome-scale metabolic model of Legionella longbeachae: 11 reactions and 18 genes.
The model file names no subsystems; reactions are grouped by the subsystem or pathway that their identifiers have in BiGG, VMH, KEGG or MetaCyc, so a group may be only a fragment of its pathway.
The model names genes by KEGG entries, such as pho:PH0265. These are probably homologs, not this organism's own genes.

1. N-Succinyl-LL-2,6-diaminoheptanedioate amidohydrolase, EC 3.5.1.18
   N-Succinyl-L-2,6-diaminopimelate + H2O <-> Succinate + LL-2,6-Diaminopimelate  (cytosol)
   Genes: pho:PH0265 or llo:LLO_0839 or haer:DU502_09795

2. DAPE, EC 5.1.1.7
   LL-2,6-Diaminopimelate <-> meso-2,6-Diaminopimelate  (cytosol)
   Genes: llo:LLO_0526

3. DAP-decarboxylase, EC 4.1.1.20
   meso-2,6-Diaminopimelate + H+ -> L-Lysine + CO2  (cytosol)
   Genes: llo:LLO_1101 or lcj:NCTC11976_01892

4. N6-(L-1,3-Dicarboxypropyl)-L-Lysine:Nad+ Oxidoreductase (L-Lysine-Forming), EC 1.5.1.7
   Saccharopine + H2O + NAD <-> NADH + 2-Oxoglutarate + L-Lysine + H+  (cytosol)
   Genes: bxe:Bxe_A1992 or mana:MAMMFC1_02826

5. N-Succinyl-L-2,6-Diaminoheptanedioate:2-Oxoglutarate Amino-Transferase, EC 2.6.1.17
   2-Oxoglutarate + N-Succinyl-L-2,6-diaminopimelate <-> L-Glutamate + N-Succinyl-L-2-amino-6-oxopimelate  (cytosol)
   Genes: llo:LLO_0059

6. Succinyl-Coa:2,3,4,5-Tetrahydropyridine-2,6-Dicarboxylate N-Succinyltransferase, EC 2.3.1.117
   tetrahydrodipicolinate + H2O + Succinyl-CoA <-> N-Succinyl-L-2-amino-6-oxopimelate + CoA  (cytosol)
   Genes: llo:LLO_0840

7. Ll-Dap Aminotransferase, EC 2.6.1.83
   2-Oxoglutarate + LL-2,6-Diaminopimelate -> H2O + L-Glutamate + H+ + tetrahydrodipicolinate  (cytosol)
   Genes: mpy:Mpsy_0364

8. (S)-2,3,4,5-tetrahydropyridine-2,6-dicarboxylate:NAD(P)+ oxidoreductase, EC 1.3.1.26
   NAD + tetrahydrodipicolinate <-> Dihydrodipicolinate + NADH + H+  (cytosol)
   Genes: llo:LLO_3269

9. (S)-2,3,4,5-tetrahydropyridine-2,6-dicarboxylate:NAD(P)+ oxidoreductase, EC 1.3.1.26
   NADP + tetrahydrodipicolinate <-> NADPH + H+ + Dihydrodipicolinate  (cytosol)
   Genes: llo:LLO_3269

10. Udp-N-Acetylmuramoyl-L-Alanyl-D-Glutamate:(L)-Meso-2,6-Diaminoheptanedioate Gamma-Ligase (Adp-Forming), EC 6.3.2.13
   UDP-N-acetylmuramoyl-L-alanyl-D-glutamate + ATP + meso-2,6-Diaminopimelate -> UDP-N-acetylmuramoyl-L-alanyl-D-gamma-glutamyl-meso-2-6-diaminopimelate + ADP + Phosphate + H+  (cytosol)
   Genes: llo:LLO_0858

11. UDP-N-acetylmuramoyl-L-alanyl-D-glutamyl-meso-2,6-diaminopimeloyl-D-alanyl-D-alanine synthetase, EC 6.3.2.10, 6.3.2.15
   Ala-Ala + UDP-N-acetylmuramoyl-L-alanyl-D-gamma-glutamyl-meso-2-6-diaminopimelate + ATP <-> UDP-N-acetylmuramoyl-L-alanyl-D-glutamyl-6-carboxy-L-lysyl-D-alanyl- D-alanine + ADP + Phosphate + H+  (cytosol)
   Genes: llo:LLO_2760 or hmo:HM1_1592 or halk:CUU95_12670 or net:Neut_0908 or dsf:UWK_01734

Genes: pho:PH0265, llo:LLO_0839, haer:DU502_09795, llo:LLO_1101, lcj:NCTC11976_01892, llo:LLO_0840, llo:LLO_2760, hmo:HM1_1592, halk:CUU95_12670, net:Neut_0908, dsf:UWK_01734, bxe:Bxe_A1992, mana:MAMMFC1_02826, llo:LLO_0858, llo:LLO_0059, llo:LLO_3269, llo:LLO_0526, mpy:Mpsy_0364

Subsystem: Lysine biosynthesis